Stickland reaction in Clostridioides difficile QCD 66c26
Subsystem of AGORA2 Clostridioides difficile QCD 66c26, a genome-scale metabolic model of Clostridioides difficile QCD 66c26, version 2.01. It holds 5 reactions.

- glycine betaine + 2 H+ + NADH + phosphate => Acetyl phosphate + H2O + NAD+ + trimethylamine in the cytosol. Betaine reductase (EC 1.21.4.4), no gene assigned.
- Glycine + 2 H+ + NADH + phosphate => Acetyl phosphate + H2O + NAD+ + Ammonium in the cytosol. Glycine reductase (EC 1.21.4.2), no gene assigned.
- 3-methyl-2-oxopentanoate + H2O + NAD+ => 2-methylbutyrate + CO2 + H+ + NADH in the cytosol. L-isoleucine Stickland reaction, second step, no gene assigned.
- 4-methyl-2-oxopentanoate + H2O + NAD+ => CO2 + H+ + Isovalerate, 3-Methylbutanoate + NADH in the cytosol. L-leucine Stickland reaction, second step, no gene assigned.
- 3-methyl-2-oxobutanoate + H2O + NAD+ => CO2 + H+ + Isobutyrate, 2-Methylpropanoate + NADH in the cytosol. L-valine Stickland reaction, second step, no gene assigned.